SRR9220414.asm1 (Gibbons-Lab/2021_microbiome_course_data): Cofactor and Prosthetic Group Metabolism
Organism: an organism or community that the file does not name
16 reactions and 15 genes.
The model file names no subsystems; reactions are grouped by the subsystem or pathway that their identifiers have in BiGG, VMH, KEGG or MetaCyc, so a group may be only a fragment of its pathway.

1. 4-(cytidine 5'-diphospho)-2-C-methyl-D-erythritol kinase
   4-(cytidine 5'-diphospho)-2-C-methyl-D-erythritol + ATP => 2-phospho-4-(cytidine 5'-diphospho)-2-C-methyl-D-erythritol + ADP + H+  (cytosol)
   Genes: k141_66_17

2. Dephospho-CoA kinase
   ATP + Dephospho-CoA => ADP + CoA + H+  (cytosol)
   Genes: k141_34_8

3. ATP:GTP 3'-diphosphotransferase, EC 2.7.6.5
   ATP + GTP => AMP + Guanosine 3'-diphosphate 5'-triphosphate + H+  (cytosol)
   Genes: k141_10_5 or k141_33_20

4. Hydroxymethylpyrimidine kinase (ATP)
   4-Amino-5-hydroxymethyl-2-methylpyrimidine + ATP => 4-Amino-2-methyl-5-phosphomethylpyrimidine + ADP + H+  (cytosol)
   Genes: k141_47_78

5. Lipoate-ATP adenylate transferase
   ATP + H+ + Lipoate => Lipoyl-AMP + Diphosphate  (cytosol)
   Genes: k141_56_49

6. NAD kinase
   ATP + NAD+ => ADP + NADP+ + H+  (cytosol)
   Genes: k141_68_49

7. Pyridoxal kinase
   ATP + Pyridoxal => ADP + Pyridoxal 5'-phosphate + H+  (cytosol)
   Genes: k141_47_78

8. Riboflavin kinase
   ATP + Riboflavin C17H20N4O6 => ADP + FMN C17H19N4O9P + H+  (cytosol)
   Genes: k141_16_63

9. FMN adenylyltransferase
   ATP + FMN C17H19N4O9P + H+ => FAD + Diphosphate  (cytosol)
   Genes: k141_16_63

10. Staphyloferrin A Mediated Iron Acquisition
   Fe2+ + Staphyloferrin A <=> Iron bound extracellular staphyloferrin A  (extracellular space)
   Genes: k141_34_3

11. Staphyloferrin B Mediated Iron Acquisition
   Fe2+ + Staphyloferrin B <=> Iron bound extracellular staphyloferrin B  (extracellular space)
   Genes: k141_34_3

12. Hydrogen peroxide reductase (thioredoxin), EC 1.11.1.15, 1.11.1.16
   Hydrogen peroxide + Reduced thioredoxin => 2 H2O + Oxidized thioredoxin  (cytosol)
   Genes: k141_56_57 or k141_59_11 or k141_70_34 or (k141_56_57 and k141_70_34)

13. Thiazole phosphate synthesis
   ATP + L-Cysteine + 1-deoxy-D-xylulose 5-phosphate + L-Tyrosine => 4-Hydroxy-benzyl alcohol + 4-Methyl-5-(2-phosphoethyl)-thiazole + L-Alanine + AMP + CO2 + H2O + Diphosphate + H+  (cytosol)
   Genes: k141_41_96

14. Glycine-cleavage complex
   GcvH N6-(lipoyl)lysine + Glycine + H+ => CO2 + S-Aminomethyldihydrolipoylprotein (gcvH)  (cytosol)
   Genes: k141_56_53

15. Glycine cleavage complex
   S-Aminomethyldihydrolipoylprotein (gcvH) + 5,6,7,8-Tetrahydrofolate => Dihydrolipolprotein (gcvH) + 5,10-Methylenetetrahydrofolate + Ammonium  (cytosol)
   Genes: k141_56_53

16. Glycine-cleavage complex
   Dihydrolipolprotein (gcvH) + NAD+ <=> GcvH N6-(lipoyl)lysine + H+ + NADH  (cytosol)
   Genes: k141_56_53 and k141_68_81

Genes: k141_66_17, k141_34_8, k141_16_63, k141_56_53, k141_68_81, k141_10_5, k141_33_20, k141_47_78, k141_56_49, k141_68_49, k141_34_3, k141_56_57, k141_59_11, k141_70_34, k141_41_96